A KEGG organism pathway
Organism: Francisella tularensis subsp. holarctica PHIT-FT049 (Prokaryotes > Bacteria > other Gammaproteobacteria > Francisella)
Projected from a reference pathway through KEGG orthologs, so not all of it need apply to this organism.

Genes:
X557_09585: membrane protein [K12340]
X557_04475: preprotein translocase subunit SecD [K03072]
secF (X557_04480): preprotein translocase subunit SecF [K03074]
X557_09020: preprotein translocase subunit SecE [K03073]
X557_09175: preprotein translocase subunit SecG [K03075]
secY (X557_01350): preprotein translocase subunit SecY [K03076]
X557_04470: preprotein translocase subunit YajC [K03210]
X557_00950: membrane protein [K03217]
secA (X557_07545): preprotein translocase subunit SecA [K03070; EC 7.4.2.8]
X557_08525: cell division protein FtsY [K03110]
X557_00065: preprotein translocase subunit SecB [K03071]
X557_01570: preprotein translocase subunit SecB [K03071]
X557_06450: signal recognition particle protein Srp54 [K03106; EC 3.6.5.4]
X557_08705: type IV pilus assembly protein

The pathway described above: Bacterial secretion system - Francisella tularensis subsp. holarctica PHIT-FT049
KEGG pathway fto03070
Class: Environmental Information Processing > Membrane transport

Gram-negative bacteria secrete a wide range of proteins whose functions include biogenesis of organelles, such as pilli and flagella, nutrient acquisition, virulence, and efflux of drugs and other toxins. Six distinct secretion systems have been shown to mediate protein export through the inner and outer membranes of Gram-negative bacteria. These pathways are highly conserved throughout the Gram-negative bacterial species. In Gram-positive bacteria, secreted proteins are commonly translocated across the single membrane by the Sec pathway or the two-arginine (Tat) pathway.
